# Caprolactam degradation - Coxiella burnetii RSA 493
KEGG pathway cbu00930
Organism: Coxiella burnetii RSA 493 (Prokaryotes > Bacteria > other Gammaproteobacteria > Coxiella)
Projected from a reference pathway through KEGG orthologs, so not all of it need apply to this organism.
Class: Metabolism > Xenobiotics biodegradation and metabolism

Reactions
  5-Carboxy-2-pentenoyl-CoA => (3S)-3-Hydroxyadipyl-CoA. 5-Carboxy-2-pentenoyl-CoA + H2O <=> (3S)-3-Hydroxyadipyl-CoA (R06942, EC 4.2.1.17). Catalysed by 3-hydroxyacyl-CoA dehydrogenase / enoyl-CoA hydratase / 3-hydroxybutyryl-CoA epimerase: yfcX (CBU_0576).
  (3S)-3-Hydroxyadipyl-CoA => 3-Oxoadipyl-CoA. (3S)-3-Hydroxyadipyl-CoA + NAD+ <=> 3-Oxoadipyl-CoA + NADH + H+ (R06941, EC 1.1.1.35). Catalysed by 3-hydroxyacyl-CoA dehydrogenase / enoyl-CoA hydratase / 3-hydroxybutyryl-CoA epimerase: yfcX.
